One subsystem of 1461580.3 (emmamglass/ProbioticsAndWomensHealth), a genome-scale metabolic model of Neobacillus jeddahensis: 10 reactions and 24 genes.
The model file names no subsystems; reactions are grouped by the subsystem or pathway that their identifiers have in BiGG, VMH, KEGG or MetaCyc, so a group may be only a fragment of its pathway.
The model names genes by KEGG entries, such as gst:HW35_15175. These are probably homologs, not this organism's own genes.

reaction | equation | compartment | EC | gene rule | PMID
5-amino-6-(5-phosphoribitylamino)uracil phosphatase | 5-Amino-6--5-phosphoribitylaminouracil + H2O => Phosphate + 4--1-D-Ribitylamino-5-aminouracil | cytosol | 3.1.3.-, 3.1.3.104 | gst:HW35_15175 or ptl:AOT13_15145 or bon:A361_07345 or pjd:Pjdr2_4864 or erm:EYR00_04730 or bgy:BGLY_4233 or pswu:SY83_00195 or tos:Theos_0136 or nmk:CHR53_11150 or nmk:CHR53_08125 or pbk:Back11_38780 or esi:Exig_0757 or apak:AP3564_13615 or coh:EAV92_01390 or pbut:DTO10_18555 or bhk:B4U37_06930 | -
5-amino-6-(D-ribitylamino)uracil butanedionetransferase | 4--1-D-Ribitylamino-5-aminouracil + 3-4-dihydroxy-2-butanone4-phosphate => 2 H2O + Phosphate + H+ + 6-7-Dimethyl-8--1-D-ribityllumazine | cytosol | 2.5.1.78 | nmk:CHR53_11195 | -
6,7-Dimethyl-8-(1-D-ribityl)lumazine:6,7-dimethyl-8-(1-D-ribityl) | 2 6-7-Dimethyl-8--1-D-ribityllumazine + H+ => Riboflavin + 4--1-D-Ribitylamino-5-aminouracil | cytosol | 2.5.1.9 | gst:HW35_00065 | -
ATP:riboflavin 5'-phosphotransferase | ATP + Riboflavin <=> ADP + FMN | cytosol | 2.7.1.26 | nmk:CHR53_09745 or sbr:SY1_23010 | -
ATP:FMN adenylyltransferase | ATP + FMN => PPi + FAD | cytosol | 2.7.7.2 | nmk:CHR53_09745 or sbr:SY1_23010 | -
Fmn Hydrolase | H2O + FMN => Phosphate + H+ + Riboflavin | cytosol | 3.1.3.-, 3.1.3.102, 3.1.3.2 | erm:EYR00_04730 or tos:Theos_0136 | -
3,4-Dihydroxy-2-butanone 4-phosphate synthase | D-Ribulose5-phosphate => 3-4-dihydroxy-2-butanone4-phosphate + Formate + H+ | cytosol | 4.1.99.12 | nmk:CHR53_11190 or far:ABE41_003310 | -
GTP 7,8-8,9-dihydrolase (diphosphate-forming) | 3 H2O + GTP => 2,5-Diamino-6-(5'-phosphoribosylamino)-4-pyrimidineone + PPi + Formate + 3 H+ | cytosol | 3.5.4.25 | nmk:CHR53_11190 or far:ABE41_003310 | -
2,5-Diamino-6-hydroxy-4-(5-phosphoribosylamino)-pyrimidine 2-aminohydrolase | H2O + H+ + 2,5-Diamino-6-(5'-phosphoribosylamino)-4-pyrimidineone => 5-Amino-6--5-phosphoribosylaminouracil + NH3 | cytosol | 3.5.4.26 | gst:HW35_12835 or ckp:ckrop_0978 | -
5-Amino-6-(5-Phosphoribitylamino)Uracil:Nadp+ 1'-Oxidoreductase | NADP + 5-Amino-6--5-phosphoribitylaminouracil <=> NADPH + H+ + 5-Amino-6--5-phosphoribosylaminouracil | cytosol | 1.1.1.193 | gst:HW35_12835 or ckp:ckrop_0978 | -

Subsystem: Riboflavin metabolism